# Cardiolipin Biosynthesis CL(i-12:0/a-15:0/17:0/a-17:0) (SMP0361943)

Organism: Homo sapiens
Category: Metabolite Pathway / Metabolic

## Reactions among these elements
1. Dihydroxyacetone phosphate + NADH => Glycerol 3-phosphate + NAD; enzyme: Glycerol-3-phosphate dehydrogenase [NAD(+)], cytoplasmic (GPD1)
2. Isododecanoyl-CoA + Glycerol 3-phosphate => Coenzyme A + LysoPA(i-12:0/0:0); enzyme: Glycerol-3-phosphate acyltransferase (GPAM)
3. LysoPA(i-12:0/0:0) + Anteisopentadecanoyl-CoA => PA(i-12:0/a-15:0) + Coenzyme A; enzyme: 1-Acyl-sn-glycerol-3-phosphate acyltransferase epsilon (AGPAT5)
4. Cytidine triphosphate + PA(i-12:0/a-15:0) => Pyrophosphate + CDP-DG(i-12:0/a-15:0); enzyme: Phosphatidate cytidylyltransferase 2 (CDS2)
5. CDP-DG(i-12:0/a-15:0) + Glycerol 3-phosphate => PGP(i-12:0/a-15:0) + Cytidine monophosphate; enzyme: CDP-diacylglycerol--glycerol-3-phosphate 3-phosphatidyltransferase, mitochondrial (PGS1)

## Proteins
Glycerol-3-phosphate dehydrogenase [NAD(+)], cytoplasmic (GPD1, P21695); 1-Acyl-sn-glycerol-3-phosphate acyltransferase epsilon (AGPAT5, Q9NUQ2); Phosphatidate cytidylyltransferase 2 (CDS2, O95674); CDP-diacylglycerol--glycerol-3-phosphate 3-phosphatidyltransferase, mitochondrial (PGS1, Q32NB8); Phosphatidylglycerophosphatase and protein-tyrosine phosphatase 1 (PTPMT1, Q8WUK0); Cardiolipin synthase (CRLS1, Q9UJA2); Glycerol-3-phosphate acyltransferase

## Genes in the diagram
GPAM

## Metabolites
Anteisopentadecanoyl-CoA; CDP-DG(i-12:0/a-15:0); Coenzyme A; Cytidine monophosphate; Cytidine triphosphate; Dihydroxyacetone phosphate; Glycerol 3-phosphate; Hydrogen Ion; Isododecanoyl-CoA; LysoPA(i-12:0/0:0); NAD; NADH; PA(i-12:0/a-15:0); PG(16:0/16:0); PGP(i-12:0/a-15:0); Phosphate; Pyrophosphate; Water

## Description
Cardiolipin (CL) is an important component of the inner mitochondrial membrane where it constitutes about 20% of the total lipid composition. It is essential for the optimal function of numerous enzymes that are involved in mitochondrial energy metabolism (Wikipedia). Cardiolipin biosynthesis occurs mainly in the mitochondria, but there also exists an alternative synthesis route for CDP-diacylglycerol that takes place in the endoplasmic reticulum. This second route may supplement this pathway. All membrane-localized enzymes are coloured dark green in the image. First, dihydroxyacetone phosphate (or glycerone phosphate) from glycolysis is used by the cytosolic enzyme glycerol-3-phosphate dehydrogenase [NAD(+)] to synthesize sn-glycerol 3-phosphate. Second, the mitochondrial outer membrane enzyme glycerol-3-phosphate acyltransferase esterifies an acyl-group to the sn-1 position of sn-glycerol 3-phosphate to form 1-acyl-sn-glycerol 3-phosphate (lysophosphatidic acid or LPA). Third, the enzyme 1-acyl-sn-glycerol-3-phosphate acyltransferase converts LPA into phosphatidic acid (PA or 1,2-diacyl-sn-glycerol 3-phosphate) by esterifying an acyl-group to the sn-2 position of the glycerol backbone. PA is then transferred to the inner mitochondrial membrane to continue cardiolipin synthesis. Fourth, magnesium-dependent phosphatidate cytidylyltransferase catalyzes the conversion of PA into CDP-diacylglycerol. Fifth, CDP-diacylglycerol--glycerol-3-phosphate 3-phosphatidyltransferase synthesizes phosphatidylglycerophosphate (PGP). Sixth, phosphatidylglycerophosphatase and protein-tyrosine phosphatase dephosphorylates PGP to form phosphatidylglycerol (PG). Last, cardiolipin synthase catalyzes the synthesis of cardiolipin by transferring a phosphatidyl group from a second CDP-diacylglycerol to PG. It requires a divalent metal cation cofactor.

## References
PMID 16678169, PMID 21173190, PMID 22409430, PMID 16460752, PMID 24549054, PMID 7772607, PMID 14702039, PMID 17974005